Cysteine and methionine metabolism in Paenibacillus bovis
Subsystem of KBase model GCF_001421015.2, a genome-scale metabolic model of Paenibacillus bovis. It holds 25 reactions and 26 genes.
The model file names no subsystems; reactions are grouped by the subsystem or pathway that their identifiers have in BiGG, VMH, KEGG or MetaCyc, so a group may be only a fragment of its pathway.

1. acetyl-CoA:L-serine O-acetyltransferase (rxn00423_c0), EC 2.3.1.30
   Acetyl-CoA + L-Serine => CoA + O-Acetyl-L-serine  (cytosol)
   Genes: AR543_RS22230
   KEGG R00586

2. O3-acetyl-L-serine:hydrogen-sulfide 2-amino-2-carboxyethyltransferase (rxn00649_c0), EC 2.5.1.47, 2.5.1.65
   H2S + O-Acetyl-L-serine => Acetate + L-Cysteine  (cytosol)
   Genes: AR543_RS07800 and AR543_RS03165
   KEGG R00897

3. O-Acetyl-L-homoserine succinate-lyase (adding cysteine) (rxn02302_c0), EC 2.5.1.48
   L-Cysteine + O-Acetyl-L-homoserine <=> Acetate + H+ + Cystathionine  (cytosol)
   Genes: AR543_RS09425
   KEGG R03217

4. L-Cysteine hydrogen-sulfide-lyase (deaminating; pyruvate-forming) (rxn00566_c0), EC 4.1.99.1, 4.4.1.1, 4.4.1.28
   H2O + L-Cysteine => NH3 + Pyruvate + H+ + H2S  (cytosol)
   Genes: AR543_RS13360 or (AR543_RS09430 and AR543_RS20400)
   KEGG R00782

5. O4-succinyl-L-homoserine:hydrogen sulfide S-(3-amino-3-carboxypropyl)transferase (rxn05957_c0), EC 2.5.1.-, 2.5.1.48
   H2S + O-Succinyl-L-homoserine => Succinate + Homocysteine  (cytosol)
   Genes: AR543_RS00445
   KEGG R01288

6. S-Adenosyl-L-methionine:L-homocysteine S-methyltransferase (rxn00452_c0), EC 2.1.1.10
   S-Adenosyl-L-methionine + Homocysteine => S-Adenosyl-homocysteine + L-Methionine + H+  (cytosol)
   Genes: AR543_RS08985
   KEGG R00650

7. S-Adenosyl-L-homocysteine hydrolase (rxn00141_c0), EC 3.3.1.1
   H2O + S-Adenosyl-homocysteine <=> Homocysteine + Adenosine  (cytosol)
   Genes: AR543_RS18045
   KEGG R00192

8. 5-Methyltetrahydropteroyltri-L-glutamate:L-homocysteine S-methyltransferase (rxn03052_c0), EC 2.1.1.14
   Homocysteine + 5-Methyltetrahydropteroyltri-L-glutamate <=> L-Methionine + Tetrahydropteroyltri-L-glutamate  (cytosol)
   Genes: AR543_RS03725 and AR543_RS12360
   KEGG R04405

9. ATP:L-methionine S-adenosyltransferase (rxn00126_c0), EC 2.5.1.6
   H2O + ATP + L-Methionine => Phosphate + PPi + S-Adenosyl-L-methionine + H+  (cytosol)
   Genes: AR543_RS22745
   KEGG R00177

10. S-adenosyl-L-methionine carboxy-lyase [(5-deoxy-5-adenosyl)(3-aminopropyl)methylsulfonium-forming] (rxn00127_c0), EC 4.1.1.50
   S-Adenosyl-L-methionine + H+ => CO2 + S-Adenosylmethioninamine  (cytosol)
   Genes: AR543_RS08930 or AR543_RS20170
   KEGG R00178

11. S-Adenosylmethioninamine:putrescine 3-aminopropyltransferase (rxn01406_c0), EC 2.5.1.16
   Putrescine + S-Adenosylmethioninamine => H+ + 5-Methylthioadenosine + Spermidine  (cytosol)
   Genes: AR543_RS03345
   KEGG R01920

12. S-methyl-5'-thioadenosine:phosphate S-methyl-5-thio-alpha-D-ribosyl-transferase (rxn01022_c0), EC 2.4.2.28
   Phosphate + 5-Methylthioadenosine => Adenine + methylthioribose-1-phosphate  (cytosol)
   KEGG R01402

13. 5-Methylthio-5-deoxy-D-ribose-1-phosphate ketol-isomerase (rxn03057_c0), EC 5.3.1.23
   methylthioribose-1-phosphate <=> methylthioribulose-1-phosphate  (cytosol)
   Genes: AR543_RS09765
   KEGG R04420

14. S-Methyl-5-thio-D-ribulose-1-phosphate hydro-lyase (rxn05104_c0), EC 4.2.1.109
   methylthioribulose-1-phosphate => H2O + 2,3-diketo5-methylthio-1-phosphopentane  (cytosol)
   Genes: AR543_RS16380
   KEGG R07392

15. 2,3-diketo-5-methylthiopentyl-1-phosphate keto---enol-isomerase (rxn05105_c0), EC 3.1.3.77, 5.3.2.5
   2,3-diketo5-methylthio-1-phosphopentane <=> 2-Hydroxy-3-keto-5-methylthiopentenyl-1-phosphate  (cytosol)
   Genes: AR543_RS16370
   KEGG R07393

16. 2-hydroxy-5-(methylthio)-3-oxopent-1-enyl phosphate phosphohydrolase (rxn05106_c0), EC 3.1.3.77, 3.1.3.87
   H2O + 2-Hydroxy-3-keto-5-methylthiopentenyl-1-phosphate => Phosphate + 1,2-dihydroxy-3-keto-5-methylthiopentene  (cytosol)
   Genes: AR543_RS16375
   KEGG R07394

17. 1,2-dihydroxy-5-(methylthio)pent-1-en-3-one:oxygen oxidoreductase (formate-forming) (rxn05092_c0), EC 1.13.11.54
   O2 + 1,2-dihydroxy-3-keto-5-methylthiopentene => Formate + 2 H+ + 4-methylthio 2-oxobutyrate  (cytosol)
   Genes: AR543_RS15360
   KEGG R07364

18. 2-keto-4-methylthiobutyrate transamination (rxn05108_c0), EC 2.6.1.5, 2.6.1.57
   L-Glutamate + 4-methylthio 2-oxobutyrate <=> 2-Oxoglutarate + L-Methionine  (cytosol)
   Genes: AR543_RS16350
   KEGG R07396

19. L-methionine:oxidized-thioredoxin S-oxidoreductase (rxn06077_c0), EC 1.8.4.13, 1.8.4.14
   H2O + L-Methionine + trdox <=> L-Methionine S-oxide + trdrd  (cytosol)
   Genes: AR543_RS09105 and AR543_RS17250
   KEGG R02025

20. O-acetyl-L-homoserine acetate-lyase (L-homocysteine forming) (rxn06078_c0)
   H2S2O3 + O-Acetyl-L-homoserine + trdrd => Acetate + H+ + Sulfite + Homocysteine + trdox  (cytosol)
   Genes: AR543_RS00445
   KEGG R02026

21. 5-Methyltetrahydrofolate:L-homocysteine S-methyltransferase (rxn00693_c0), EC 2.1.1.13
   Homocysteine + 5-Methyltetrahydrofolate => L-Methionine + Tetrahydrofolate  (cytosol)
   KEGG R00946

22. ATP:S5-methyl-5-thio-D-ribose 1-phosphotransferase (rxn02894_c0), EC 2.7.1.100
   ATP + 5-Methylthio-D-ribose <=> ADP + H+ + methylthioribose-1-phosphate  (cytosol)
   Genes: AR543_RS02310
   KEGG R04143

23. O-acetyl-L-homoserine:hydrogen sulfide S-(3-amino-3-carboxypropyl)transferase (rxn00952_c0), EC 2.5.1.49, 4.2.99.10
   H2S + O-Acetyl-L-homoserine => Acetate + Homocysteine  (cytosol)
   Genes: AR543_RS00445
   KEGG R01287

24. Succinyl-CoA:L-homoserine O-succinyltransferase (rxn01304_c0), EC 2.3.1.46
   Succinyl-CoA + L-Homoserine => CoA + O-Succinyl-L-homoserine  (cytosol)
   Genes: AR543_RS09420
   KEGG R01777

25. O-Succinyl-L-homoserine succinate-lyase (deaminating; 2-oxobutanoate-forming) (rxn00740_c0), EC 2.5.1.48, 4.3.1.-
   H2O + O-Succinyl-L-homoserine => NH3 + Succinate + H+ + 2-Oxobutyrate  (cytosol)
   Genes: AR543_RS09425
   KEGG R00999

Genes: AR543_RS22230, AR543_RS08985, AR543_RS07800, AR543_RS03165, AR543_RS16380, AR543_RS09765, AR543_RS00445, AR543_RS03725, AR543_RS12360, AR543_RS13360, AR543_RS09430, AR543_RS20400, AR543_RS22745, AR543_RS09425, AR543_RS02310, AR543_RS09105, AR543_RS17250, AR543_RS16350, AR543_RS15360, AR543_RS03345, AR543_RS18045, AR543_RS16375, AR543_RS09420, AR543_RS08930, AR543_RS20170, AR543_RS16370